AGORA2 Escherichia coli PA32: Butanoate metabolism
Organism: Escherichia coli PA32
8 reactions and 7 genes.

reaction | equation | compartment | EC | gene rule | PMID
3HBCOAE: (S)-3-Hydroxybutanoyl-coa[c] 3-epimerase | (S)-3-hydroxybutanoyl-CoA(4-) <-> (R)-3-hydroxybutanoyl-CoA(4-) | cytosol | 5.1.2.3 | ECPA32_RS10340 or ECPA32_RS02675 | -
ACACCTr: Acetyl-CoA:acetoacetyl-CoA transferase, reversible | Acetoacetyl-CoA + Acetate <-> Acetoacetate + Acetyl-CoA | cytosol | 2.8.3.8 | ECPA32_RS13925 and ECPA32_RS13925 | -
BUTCTr: Acetyl-CoA:butyrate-CoA transferase, reversible | Acetate + Butanoyl-CoA <-> Acetyl-CoA + Butyrate | cytosol | 2.8.3.8 | ECPA32_RS13925 and ECPA32_RS13925 | -
GLUTCOADH2: glutaryl-CoA dehydrogenase | Flavin adenine dinucleotide oxidized + glutaryl-CoA(5-) + proton -> crotonoyl-CoA(4-) + Carbon dioxide + Flavin adenine dinucleotide reduced | cytosol | 1.3.8.6 | - | -
ACOAD1: acyl-CoA dehydrogenase (butanoyl-CoA) | crotonoyl-CoA(4-) + proton + Nicotinamide adenine dinucleotide - reduced <-> Butanoyl-CoA + Nicotinamide adenine dinucleotide | cytosol | 1.3.8.1 | ECPA32_RS12290 | -
MALDDH: malate decarboxylating oxidoreductase (decarboxylating) | D-Malate + Nicotinamide adenine dinucleotide -> Carbon dioxide + Nicotinamide adenine dinucleotide - reduced + Pyruvate | cytosol | 1.1.1.83 | ECPA32_RS13390 and ECPA32_RS13390 | -
SSALxr: succinate-semialdehyde dehydrogenase (NAD), reversible | Water + Nicotinamide adenine dinucleotide + Succinic semialdehyde <-> 2 proton + Nicotinamide adenine dinucleotide - reduced + Succinate | cytosol | 1.2.1.16, 1.2.1.24 | ECPA32_RS15090 | -
SSALyr: succinate-semialdehyde dehydrogenase (NADP), reversible | Water + Nicotinamide adenine dinucleotide phosphate + Succinic semialdehyde <-> 2 proton + Nicotinamide adenine dinucleotide phosphate - reduced + Succinate | cytosol | 1.2.1.16 | ECPA32_RS08730 | -

Genes: ECPA32_RS10340, ECPA32_RS02675, ECPA32_RS13925, ECPA32_RS12290, ECPA32_RS13390, ECPA32_RS15090, ECPA32_RS08730